Path2Models BMID000000142150: Glyoxylate and dicarboxylate metabolism
Organism: Deinococcus peraridilitoris (strain DSM 19664 / LMG 22246 / CIP 109416 / KR-200)
26 reactions and 33 genes.
The model assigns no subsystems; reactions are grouped by the KEGG pathway of their KEGG reaction, so a group may be only a fragment of its pathway. Arrows are two-way because the pipeline did not curate directions.

reaction | equation | compartment | EC | gene rule | PMID
MNXR30609_i: isocitrate hydro-lyase (cis-aconitate-forming) | H2O + cis-aconitate(3-) <=> isocitrate(3-) | intracellular | 4.2.1.3 | Deipe_3364 | -
MNXR31733_i: isocitrate glyoxylate-lyase (succinate-forming) | isocitrate(3-) <=> succinate(2-) + glyoxylate | intracellular | 4.1.3.1 | Deipe_3215 | -
MNXR5465_i: L-Serine:glyoxylate aminotransferase | L-serine + glyoxylate <=> glycine + 3-hydroxypyruvate | intracellular | 2.6.1.45 | Deipe_3713 or Deipe_3442 | -
MNXR2619_i: 5,10-Methylenetetrahydrofolate:glycine hydroxymethyltransferase | (6R)-5,10-methylenetetrahydrofolate + H2O + glycine <=> L-serine + (6S)-5,6,7,8-tetrahydrofolate | intracellular | 2.1.2.1 | Deipe_3442 or Deipe_2657 | -
MNXR2317_i: 10-Formyltetrahydrofolate amidohydrolase | H2O + 10-formyltetrahydrofolate(2-) <=> H(+) + formate + (6S)-5,6,7,8-tetrahydrofolate | intracellular | 3.5.1.10 | Deipe_2871 | -
MNXR2258_i: N-Formyl-L-kynurenine amidohydrolase | H(+) + L-kynurenine zwitterion + formate <=> N-formyl-L-kynurenine zwitterion + H2O | intracellular | 3.5.1.9 | Deipe_0184 | -
MNXR2200_i: Formate:NAD+ oxidoreductase | formate + NAD(+) <=> NADH(2-) + CO(2) | intracellular | 1.2.1.2 | Deipe_0105 | -
MNXR2758_i: glycine synthase | glycine + (6S)-5,6,7,8-tetrahydrofolate + NAD(+) <=> NADH(2-) + CO(2) + NH4(+) + (6R)-5,10-methylenetetrahydrofolate | intracellular | 1.4.4.2, 1.8.1.4, 2.1.2.10 | Deipe_2656 or Deipe_2657 | -
MNXR3464_i: (S)-malate:NAD+ oxidoreductase | H(+) + NADH(2-) + oxaloacetate <=> NAD(+) + (S)-malate | intracellular | 1.1.1.299, 1.1.1.37, 1.1.1.38 | Deipe_0633 | -
MNXR3388_i: acetyl-CoA:glyoxylate C-acetyltransferase (thioester-hydrolysing, carboxymethyl-forming) | H2O + acetyl-CoA(4-) + glyoxylate <=> H(+) + CoA + (S)-malate | intracellular | 2.3.3.9, 4.1.3.2 | Deipe_0151 or Deipe_0154 | -
MNXR2769_i: D-Glycerate:NAD+ 2-oxidoreductase | H(+) + NADH(2-) + 3-hydroxypyruvate <=> D-glycerate + NAD(+) | intracellular | 1.1.1.26, 1.1.1.29, 1.1.1.79, 1.1.1.81 | Deipe_0863 or Deipe_4405 | -
MNXR3016_i: D-Glycerate:NADP+ 2-oxidoreductase | H(+) + 3-hydroxypyruvate + NADPH <=> D-glycerate + NADP(+) | intracellular | 1.1.1.79, 1.1.1.81, 1.1.1.92 | Deipe_0863 or Deipe_4405 | -
MNXR7120_i: meso-tartrate:NAD+ oxidoreductase | H(+) + NADH(2-) + 2-hydroxy-3-oxosuccinate(2-) <=> (2R,3S)-tartrate + NAD(+) | intracellular | 1.1.1.93, 1.3.1.7 | Deipe_0861 | -
MNXR16467_i: R06180 | H(+) + NADH(2-) + 2-hydroxy-3-oxosuccinate(2-) <=> NAD(+) + L-tartrate | intracellular | 1.1.1.93 | Deipe_0861 | -
MNXR32767_i: L-Glutamate:ammonia ligase (ADP-forming) | H(+) + L-glutamine zwitterion + ADP + phosphate <=> NH4(+) + ATP + L-glutamate | intracellular | 6.3.1.2 | Deipe_0301 or Deipe_0723 | -
MNXR33777_i: Glycine:2-oxoglutarate aminotransferase | 2-oxoglutarate + glycine <=> glyoxylate + L-glutamate | intracellular | 2.6.1.4, 2.6.1.44 | Deipe_3713 | -
MNXR1487_i: 4-hydroxy-2-oxoglutarate glyoxylate-lyase (pyruvate-forming) | pyruvate + glyoxylate <=> 4-hydroxy-2-oxoglutarate(2-) | intracellular | 4.1.1.3, 4.1.2.14, 4.1.3.16 | Deipe_4097 or Deipe_4099 | -
MNXR443_i: citrate hydro-lyase (cis-aconitate-forming) | H2O + cis-aconitate(3-) <=> citrate | intracellular | 4.2.1.3, 4.2.1.4 | Deipe_3364 | -
MNXR1298_i: acetyl-CoA:oxaloacetate C-acetyltransferase (thioester-hydrolysing) | H2O + acetyl-CoA(4-) + oxaloacetate <=> H(+) + CoA + citrate | intracellular | 2.3.3.1, 2.3.3.3, 4.1.3.7 | Deipe_2368 or Deipe_3803 or Deipe_2468 | -
MNXR341_i: Acetyl-CoA:acetyl-CoA C-acetyltransferase | CoA + acetoacetyl-CoA(4-) <=> 2 acetyl-CoA(4-) | intracellular | 2.3.1.16, 2.3.1.9 | Deipe_0179 or Deipe_0568 or Deipe_1203 | -
MNXR3604_i: (R)-Methylmalonyl-CoA CoA-carbonylmutase | succinyl-CoA(5-) <=> (R)-methylmalonyl-CoA(5-) | intracellular | 5.4.99.2 | Deipe_0323 or Deipe_3377 or Deipe_3400 | -
MNXR3601_i: Methylmalonyl-CoA epimerase | (R)-methylmalonyl-CoA(5-) <=> (S)-methylmalonyl-CoA(5-) | intracellular | 5.1.99.1 | Deipe_0843 | -
MNXR4193_i: 2-Phosphoglycolate phosphohydrolase | H2O + 2-phosphonatoglycolate(3-) <=> glycolate + phosphate | intracellular | 3.1.3.18 | Deipe_4210 or Deipe_4412 | -
MNXR154_i: (3R)-3-Hydroxybutanoyl-CoA hydro-lyase | H2O + crotonoyl-CoA(4-) <=> (R)-3-hydroxybutanoyl-CoA(4-) | intracellular | 1.1.1.36, 4.2.1.55 | Deipe_3375 | -
MNXR1045_i: hydrogen-peroxide:hydrogen-peroxide oxidoreductase | 2 H2O + dioxygen <=> 2 hydrogen peroxide | intracellular | 1.11.1.21, 1.11.1.6 | Deipe_2715 | -
MNXR61288_i: (2S)-ethylmalonyl-CoA epimerase | (2S)-ethylmalonyl-CoA <=> (S)-ethylmalonyl-CoA | intracellular | 5.1.99.1 | Deipe_0843 | -